Keratan sulfate biosynthesis in Homo sapiens
Subsystem of Generic genome-scale metabolic model of Homo sapiens (QuantitativeBiology/ai-hackathon-humangem), a genome-scale metabolic model of Homo sapiens. It holds 59 reactions and 21 genes.

1. N-acetyllactosaminide alpha-2,3-sialyltransferase (CMP-N-acetylneuraminate), EC 2.4.3.6
   CMP-N-acetylneuraminate + l2fn2m2masn => CMP + H+ + keratan sulfate I biosynthesis, precursor 1  (Golgi apparatus)
   Genes: ST3GAL4 or ST3GAL3

2. UDP-GlcNAc:betaGal beta-1,3-N-acetylglucosaminyltransferase, EC 2.4.1.-
   keratan sulfate I biosynthesis, precursor 1 + UDP-N-acetylglucosamine => H+ + keratan sulfate I biosynthesis, precursor 2 + UDP  (Golgi apparatus)
   Genes: B3GNT7 or B3GNT2 or B4GAT1 or B3GNT4 or B3GNT8 or B3GNT3

3. beta-1,4-galactosyltransferase (keratan sulfate I biosynthesis, precursor 2), EC 2.4.1.-
   keratan sulfate I biosynthesis, precursor 2 + UDP-galactose => H+ + keratan sulfate I biosynthesis, precursor 3 + UDP  (Golgi apparatus)
   Genes: B4GALT1 or B4GALT2 or B4GALT5 or B4GALT3

4. UDP-GlcNAc:betaGal beta-1,3-N-acetylglucosaminyltransferase, EC 2.4.1.-
   keratan sulfate I biosynthesis, precursor 3 + UDP-N-acetylglucosamine => H+ + keratan sulfate I biosynthesis, precursor 4 + UDP  (Golgi apparatus)
   Genes: B3GNT7 or B3GNT2 or B4GAT1 or B3GNT4 or B3GNT8 or B3GNT3

5. carbohydrate sulfotransferase (keratan sulfate I biosynthesis, precursor 4), EC 2.8.2.-
   keratan sulfate I biosynthesis, precursor 4 + PAPS => H+ + keratan sulfate I biosynthesis, precursor 5 + PAP  (Golgi apparatus)
   Genes: CHST4 or CHST2 or CHST6

6. beta-1,4-galactosyltransferase (keratan sulfate I biosynthesis, precursor 5), EC 2.4.1.-
   keratan sulfate I biosynthesis, precursor 5 + UDP-galactose => H+ + keratan sulfate I biosynthesis, precursor 6 + UDP  (Golgi apparatus)
   Genes: B4GALT1 or B4GALT2 or B4GALT5 or B4GALT3

7. UDP-GlcNAc:betaGal beta-1,3-N-acetylglucosaminyltransferase, EC 2.4.1.-
   keratan sulfate I biosynthesis, precursor 6 + UDP-N-acetylglucosamine => H+ + keratan sulfate I biosynthesis, precursor 7 + UDP  (Golgi apparatus)
   Genes: B3GNT7 or B3GNT2 or B4GAT1 or B3GNT4 or B3GNT8 or B3GNT3

8. carbohydrate sulfotransferase (keratan sulfate I biosynthesis, precursor 7), EC 2.8.2.-
   keratan sulfate I biosynthesis, precursor 7 + PAPS => H+ + keratan sulfate I biosynthesis, precursor 8 + PAP  (Golgi apparatus)
   Genes: CHST4 or CHST2 or CHST6

9. beta-1,4-galactosyltransferase (keratan sulfate I biosynthesis, precursor 8), EC 2.4.1.-
   keratan sulfate I biosynthesis, precursor 8 + UDP-galactose => H+ + keratan sulfate I biosynthesis, precursor 9 + UDP  (Golgi apparatus)
   Genes: B4GALT1 or B4GALT2 or B4GALT5 or B4GALT3

10. UDP-GlcNAc:betaGal beta-1,3-N-acetylglucosaminyltransferase, EC 2.4.1.-
   keratan sulfate I biosynthesis, precursor 9 + UDP-N-acetylglucosamine => H+ + keratan sulfate I biosynthesis, precursor 10 + UDP  (Golgi apparatus)
   Genes: B3GNT7 or B3GNT2 or B4GAT1 or B3GNT4 or B3GNT8 or B3GNT3

11. carbohydrate sulfotransferase (keratan sulfate I biosynthesis, precursor 10), EC 2.8.2.-
   keratan sulfate I biosynthesis, precursor 10 + PAPS => H+ + keratan sulfate I biosynthesis, precursor 11 + PAP  (Golgi apparatus)
   Genes: CHST4 or CHST2 or CHST6

12. beta-1,4-galactosyltransferase (keratan sulfate I biosynthesis, precursor 11), EC 2.4.1.-
   keratan sulfate I biosynthesis, precursor 11 + UDP-galactose => H+ + keratan sulfate I biosynthesis, precursor 12 + UDP  (Golgi apparatus)
   Genes: B4GALT1 or B4GALT2 or B4GALT5 or B4GALT3

13. UDP-GlcNAc:betaGal beta-1,3-N-acetylglucosaminyltransferase, EC 2.4.1.-
   keratan sulfate I biosynthesis, precursor 12 + UDP-N-acetylglucosamine => H+ + keratan sulfate I biosynthesis, precursor 13 + UDP  (Golgi apparatus)
   Genes: B3GNT7 or B3GNT2 or B4GAT1 or B3GNT4 or B3GNT8 or B3GNT3

14. carbohydrate sulfotransferase (keratan sulfate I biosynthesis, precursor 13), EC 2.8.2.-
   keratan sulfate I biosynthesis, precursor 13 + PAPS => H+ + keratan sulfate I biosynthesis, precursor 14 + PAP  (Golgi apparatus)
   Genes: CHST4 or CHST2 or CHST6

15. beta-1,4-galactosyltransferase (keratan sulfate I biosynthesis, precursor 14), EC 2.4.1.-
   keratan sulfate I biosynthesis, precursor 14 + UDP-galactose => H+ + keratan sulfate I biosynthesis, precursor 15 + UDP  (Golgi apparatus)
   Genes: B4GALT1 or B4GALT2 or B4GALT5 or B4GALT3

16. UDP-GlcNAc:betaGal beta-1,3-N-acetylglucosaminyltransferase, EC 2.4.1.-
   keratan sulfate I biosynthesis, precursor 15 + UDP-N-acetylglucosamine => H+ + keratan sulfate I biosynthesis, precursor 16 + UDP  (Golgi apparatus)
   Genes: B3GNT7 or B3GNT2 or B4GAT1 or B3GNT4 or B3GNT8 or B3GNT3

17. carbohydrate sulfotransferase (keratan sulfate I biosynthesis, precursor 16), EC 2.8.2.-
   keratan sulfate I biosynthesis, precursor 16 + PAPS => H+ + keratan sulfate I biosynthesis, precursor 17 + PAP  (Golgi apparatus)
   Genes: CHST4 or CHST2 or CHST6

18. beta-1,4-galactosyltransferase (keratan sulfate I biosynthesis, precursor 17), EC 2.4.1.-
   keratan sulfate I biosynthesis, precursor 17 + UDP-galactose => H+ + keratan sulfate I biosynthesis, precursor 18 + UDP  (Golgi apparatus)
   Genes: B4GALT1 or B4GALT2 or B4GALT5 or B4GALT3

19. UDP-GlcNAc:betaGal beta-1,3-N-acetylglucosaminyltransferase, EC 2.4.1.-
   keratan sulfate I biosynthesis, precursor 18 + UDP-N-acetylglucosamine => H+ + keratan sulfate I biosynthesis, precursor 19 + UDP  (Golgi apparatus)
   Genes: B3GNT7 or B3GNT2 or B4GAT1 or B3GNT4 or B3GNT8 or B3GNT3

20. carbohydrate sulfotransferase (keratan sulfate I biosynthesis, precursor 19), EC 2.8.2.-
   keratan sulfate I biosynthesis, precursor 19 + PAPS => H+ + keratan sulfate I biosynthesis, precursor 20 + PAP  (Golgi apparatus)
   Genes: CHST4 or CHST2 or CHST6

21. beta-1,4-galactosyltransferase (keratan sulfate I biosynthesis, precursor 20), EC 2.4.1.-
   keratan sulfate I biosynthesis, precursor 20 + UDP-galactose => H+ + keratan sulfate I biosynthesis, precursor 21 + UDP  (Golgi apparatus)
   Genes: B4GALT1 or B4GALT2 or B4GALT5 or B4GALT3

22. UDP-GlcNAc:betaGal beta-1,3-N-acetylglucosaminyltransferase, EC 2.4.1.-
   keratan sulfate I biosynthesis, precursor 21 + UDP-N-acetylglucosamine => H+ + keratan sulfate I biosynthesis, precursor 22 + UDP  (Golgi apparatus)
   Genes: B3GNT7 or B3GNT2 or B4GAT1 or B3GNT4 or B3GNT8 or B3GNT3

23. carbohydrate sulfotransferase (keratan sulfate I biosynthesis, precursor 22), EC 2.8.2.-
   keratan sulfate I biosynthesis, precursor 22 + PAPS => H+ + keratan sulfate I biosynthesis, precursor 23 + PAP  (Golgi apparatus)
   Genes: CHST4 or CHST2 or CHST6

24. beta-1,4-galactosyltransferase (keratan sulfate I biosynthesis, precursor 23), EC 2.4.1.-
   keratan sulfate I biosynthesis, precursor 23 + UDP-galactose => H+ + keratan sulfate I biosynthesis, precursor 24 + UDP  (Golgi apparatus)
   Genes: B4GALT1 or B4GALT2 or B4GALT5 or B4GALT3

25. UDP-GlcNAc:betaGal beta-1,3-N-acetylglucosaminyltransferase, EC 2.4.1.-
   keratan sulfate I biosynthesis, precursor 24 + UDP-N-acetylglucosamine => H+ + keratan sulfate I biosynthesis, precursor 25 + UDP  (Golgi apparatus)
   Genes: B3GNT7 or B3GNT2 or B4GAT1 or B3GNT4 or B3GNT8 or B3GNT3

26. carbohydrate sulfotransferase (keratan sulfate I biosynthesis, precursor 25), EC 2.8.2.-
   keratan sulfate I biosynthesis, precursor 25 + PAPS => H+ + keratan sulfate I biosynthesis, precursor 26 + PAP  (Golgi apparatus)
   Genes: CHST4 or CHST2 or CHST6

27. beta-1,4-galactosyltransferase (keratan sulfate I biosynthesis, precursor 26), EC 2.4.1.-
   keratan sulfate I biosynthesis, precursor 26 + UDP-galactose => H+ + keratan sulfate I biosynthesis, precursor 27 + UDP  (Golgi apparatus)
   Genes: B4GALT1 or B4GALT2 or B4GALT5 or B4GALT3

28. UDP-GlcNAc:betaGal beta-1,3-N-acetylglucosaminyltransferase, EC 2.4.1.-
   keratan sulfate I biosynthesis, precursor 27 + UDP-N-acetylglucosamine => H+ + keratan sulfate I biosynthesis, precursor 28 + UDP  (Golgi apparatus)
   Genes: B3GNT7 or B3GNT2 or B4GAT1 or B3GNT4 or B3GNT8 or B3GNT3

29. carbohydrate sulfotransferase (keratan sulfate I biosynthesis, precursor 28), EC 2.8.2.-
   keratan sulfate I biosynthesis, precursor 28 + PAPS => H+ + keratan sulfate I biosynthesis, precursor 29 + PAP  (Golgi apparatus)
   Genes: CHST4 or CHST2 or CHST6

30. beta-1,4-galactosyltransferase (keratan sulfate I biosynthesis, precursor 29), EC 2.4.1.-
   keratan sulfate I biosynthesis, precursor 29 + UDP-galactose => H+ + keratan sulfate I biosynthesis, precursor 30 + UDP  (Golgi apparatus)
   Genes: B4GALT1 or B4GALT2 or B4GALT5 or B4GALT3

31. UDP-GlcNAc:betaGal beta-1,3-N-acetylglucosaminyltransferase, EC 2.4.1.-
   keratan sulfate I biosynthesis, precursor 30 + UDP-N-acetylglucosamine => H+ + keratan sulfate I biosynthesis, precursor 31 + UDP  (Golgi apparatus)
   Genes: B3GNT7 or B3GNT2 or B4GAT1 or B3GNT4 or B3GNT8 or B3GNT3

32. carbohydrate sulfotransferase (keratan sulfate I biosynthesis, precursor 31), EC 2.8.2.-
   keratan sulfate I biosynthesis, precursor 31 + PAPS => H+ + keratan sulfate I biosynthesis, precursor 32 + PAP  (Golgi apparatus)
   Genes: CHST4 or CHST2 or CHST6

33. beta-1,4-galactosyltransferase (keratan sulfate I biosynthesis, precursor 32), EC 2.4.1.-
   keratan sulfate I biosynthesis, precursor 32 + UDP-galactose => H+ + keratan sulfate I biosynthesis, precursor 33 + UDP  (Golgi apparatus)
   Genes: B4GALT1 or B4GALT2 or B4GALT5 or B4GALT3

34. UDP-GlcNAc:betaGal beta-1,3-N-acetylglucosaminyltransferase, EC 2.4.1.-
   keratan sulfate I biosynthesis, precursor 33 + UDP-N-acetylglucosamine => H+ + keratan sulfate I biosynthesis, precursor 34 + UDP  (Golgi apparatus)
   Genes: B3GNT7 or B3GNT2 or B4GAT1 or B3GNT4 or B3GNT8 or B3GNT3

35. carbohydrate sulfotransferase (keratan sulfate I biosynthesis, precursor 34), EC 2.8.2.-
   keratan sulfate I biosynthesis, precursor 34 + PAPS => H+ + keratan sulfate I biosynthesis, precursor 35 + PAP  (Golgi apparatus)
   Genes: CHST4 or CHST2 or CHST6

36. beta-1,4-galactosyltransferase (keratan sulfate I biosynthesis, precursor 35), EC 2.4.1.-
   keratan sulfate I biosynthesis, precursor 35 + UDP-galactose => H+ + keratan sulfate I biosynthesis, precursor 36 + UDP  (Golgi apparatus)
   Genes: B4GALT1 or B4GALT2 or B4GALT5 or B4GALT3

37. chondroitin 6-sulfotransferase (keratan sulfate I biosynthesis, precursor 36), EC 2.8.2.17, 2.8.2.21
   keratan sulfate I biosynthesis, precursor 36 + PAPS => H+ + keratan sulfate I + PAP  (Golgi apparatus)
   Genes: CHST3 or CHST7 or CHST1

38. beta-galactoside alpha-2,3-sialyltransferase (CMP-N-acetylneuraminate), EC 2.4.3.4
   CMP-N-acetylneuraminate + core 2 => CMP + H+ + keratan sulfate II biosynthesis, precursor 1  (Golgi apparatus)
   Genes: ST3GAL1 or ST3GAL4 or ST3GAL2

39. beta-1,4-galactosyltransferase (keratan sulfate II biosynthesis, precursor 1), EC 2.4.1.-
   keratan sulfate II biosynthesis, precursor 1 + UDP-galactose => H+ + keratan sulfate II biosynthesis, precursor 2 + UDP  (Golgi apparatus)
   Genes: B4GALT1 or B4GALT2 or B4GALT5 or B4GALT3

40. UDP-GlcNAc:betaGal beta-1,3-N-acetylglucosaminyltransferase, EC 2.4.1.-
   keratan sulfate II biosynthesis, precursor 2 + UDP-N-acetylglucosamine => H+ + keratan sulfate II biosynthesis, precursor 3 + UDP  (Golgi apparatus)
   Genes: B3GNT7 or B3GNT2 or B4GAT1 or B3GNT4 or B3GNT8 or B3GNT3

41. beta-1,4-galactosyltransferase (keratan sulfate II biosynthesis, precursor 3), EC 2.4.1.-
   keratan sulfate II biosynthesis, precursor 3 + UDP-galactose => H+ + keratan sulfate II biosynthesis, precursor 4 + UDP  (Golgi apparatus)
   Genes: B4GALT1 or B4GALT2 or B4GALT5 or B4GALT3

42. UDP-GlcNAc:betaGal beta-1,3-N-acetylglucosaminyltransferase, EC 2.4.1.-
   keratan sulfate II biosynthesis, precursor 4 + UDP-N-acetylglucosamine => H+ + keratan sulfate II biosynthesis, precursor 5 + UDP  (Golgi apparatus)
   Genes: B3GNT7 or B3GNT2 or B4GAT1 or B3GNT4 or B3GNT8 or B3GNT3

43. carbohydrate sulfotransferase (keratan sulfate II biosynthesis, precursor 5), EC 2.8.2.-
   keratan sulfate II biosynthesis, precursor 5 + PAPS => H+ + keratan sulfate II biosynthesis, precursor 6 + PAP  (Golgi apparatus)
   Genes: CHST4 or CHST2 or CHST6

44. beta-1,4-galactosyltransferase (keratan sulfate II biosynthesis, precursor 6), EC 2.4.1.-
   keratan sulfate II biosynthesis, precursor 6 + UDP-galactose => H+ + keratan sulfate II biosynthesis, precursor 7 + UDP  (Golgi apparatus)
   Genes: B4GALT1 or B4GALT2 or B4GALT5 or B4GALT3

45. UDP-GlcNAc:betaGal beta-1,3-N-acetylglucosaminyltransferase, EC 2.4.1.-
   keratan sulfate II biosynthesis, precursor 7 + UDP-N-acetylglucosamine => H+ + keratan sulfate II biosynthesis, precursor 8 + UDP  (Golgi apparatus)
   Genes: B3GNT7 or B3GNT2 or B4GAT1 or B3GNT4 or B3GNT8 or B3GNT3

46. carbohydrate sulfotransferase (keratan sulfate II biosynthesis, precursor 8), EC 2.8.2.-
   keratan sulfate II biosynthesis, precursor 8 + PAPS => H+ + keratan sulfate II biosynthesis, precursor 9 + PAP  (Golgi apparatus)
   Genes: CHST5 or CHST4 or CHST2 or CHST6

47. beta-1,4-galactosyltransferase (keratan sulfate II biosynthesis, precursor 9), EC 2.4.1.-
   keratan sulfate II biosynthesis, precursor 9 + UDP-galactose => H+ + keratan sulfate II biosynthesis, precursor 10 + UDP  (Golgi apparatus)
   Genes: B4GALT1 or B4GALT2 or B4GALT5 or B4GALT3

48. chondroitin 6-sulfotransferase (keratan sulfate II biosynthesis, precursor 10), EC 2.8.2.17, 2.8.2.21
   keratan sulfate II biosynthesis, precursor 10 + PAPS => H+ + keratan sulfate II (core 2-linked) + PAP  (Golgi apparatus)
   Genes: CHST3 or CHST7 or CHST1

49. beta-1,4-galactosyltransferase (core 4), EC 2.4.1.-
   core 4 + 2 UDP-galactose => 2 H+ + keratan sulfate II (core 4-linked), biosynthesis, precursor 1 + 2 UDP  (Golgi apparatus)
   Genes: B4GALT1 or B4GALT2 or B4GALT5 or B4GALT3

50. beta-galactoside alpha-2,3-sialyltransferase (CMP-N-acetylneuraminate), EC 2.4.3.4
   CMP-N-acetylneuraminate + keratan sulfate II (core 4-linked), biosynthesis, precursor 1 => CMP + H+ + keratan sulfate II (core 4-linked), biosynthesis, precursor 2  (Golgi apparatus)
   Genes: ST3GAL1 or ST3GAL4 or ST3GAL2

51. UDP-GlcNAc:betaGal beta-1,3-N-acetylglucosaminyltransferase, EC 2.4.1.-
   keratan sulfate II (core 4-linked), biosynthesis, precursor 2 + UDP-N-acetylglucosamine => H+ + keratan sulfate II (core 4-linked), biosynthesis, precursor 3 + UDP  (Golgi apparatus)
   Genes: B3GNT7 or B3GNT2 or B4GAT1 or B3GNT4 or B3GNT8 or B3GNT3

52. beta-1,4-galactosyltransferase, EC 2.4.1.-
   keratan sulfate II (core 4-linked), biosynthesis, precursor 3 + UDP-galactose => H+ + keratan sulfate II (core 4-linked), biosynthesis, precursor 4 + UDP  (Golgi apparatus)
   Genes: B4GALT1 or B4GALT2 or B4GALT5 or B4GALT3

53. UDP-GlcNAc:betaGal beta-1,3-N-acetylglucosaminyltransferase, EC 2.4.1.-
   keratan sulfate II (core 4-linked), biosynthesis, precursor 4 + UDP-N-acetylglucosamine => H+ + keratan sulfate II (core 4-linked), biosynthesis, precursor 5 + UDP  (Golgi apparatus)
   Genes: B3GNT7 or B3GNT2 or B4GAT1 or B3GNT4 or B3GNT8 or B3GNT3

54. carbohydrate sulfotransferase, EC 2.8.2.-
   keratan sulfate II (core 4-linked), biosynthesis, precursor 5 + PAPS => H+ + keratan sulfate II (core 4-linked), biosynthesis, precursor 6 + PAP  (Golgi apparatus)
   Genes: CHST4 or CHST2 or CHST6

55. beta-1,4-galactosyltransferase, EC 2.4.1.-
   keratan sulfate II (core 4-linked), biosynthesis, precursor 6 + UDP-galactose => H+ + keratan sulfate II (core 4-linked), biosynthesis, precursor 7 + UDP  (Golgi apparatus)
   Genes: B4GALT1 or B4GALT2 or B4GALT5 or B4GALT3

56. UDP-GlcNAc:betaGal beta-1,3-N-acetylglucosaminyltransferase, EC 2.4.1.-
   keratan sulfate II (core 4-linked), biosynthesis, precursor 7 + UDP-N-acetylglucosamine => H+ + keratan sulfate II (core 4-linked), biosynthesis, precursor 8 + UDP  (Golgi apparatus)
   Genes: B3GNT7 or B3GNT2 or B4GAT1 or B3GNT4 or B3GNT8 or B3GNT3

57. carbohydrate sulfotransferase, EC 2.8.2.-
   keratan sulfate II (core 4-linked), biosynthesis, precursor 8 + PAPS => H+ + keratan sulfate II (core 4-linked), biosynthesis, precursor 9 + PAP  (Golgi apparatus)
   Genes: CHST4 or CHST2 or CHST6

58. beta-1,4-galactosyltransferase, EC 2.4.1.-
   keratan sulfate II (core 4-linked), biosynthesis, precursor 9 + UDP-galactose => H+ + keratan sulfate II (core 4-linked), biosynthesis, precursor 10 + UDP  (Golgi apparatus)
   Genes: B4GALT1 or B4GALT2 or B4GALT5 or B4GALT3

59. carbohydrate sulfotransferase, EC 2.8.2.17, 2.8.2.21
   keratan sulfate II (core 4-linked), biosynthesis, precursor 10 + PAPS => H+ + keratan sulfate II (core 4-linked) + PAP  (Golgi apparatus)
   Genes: CHST3 or CHST7 or CHST1

Genes: ST3GAL4, ST3GAL3, B3GNT7, B3GNT2, B4GAT1, B3GNT4, B3GNT8, B3GNT3, B4GALT1, B4GALT2, B4GALT5, B4GALT3, CHST4, CHST2, CHST6, CHST3, CHST7, CHST1, ST3GAL1, ST3GAL2, CHST5